AGORA2 Bacillus cereus BAG3X2 1: Plant polysaccharide degradation
Organism: Bacillus cereus BAG3X2 1
8 reactions and 6 genes.

1. UDP-apiose:apigenin 7-O-beta-D-glucoside 2-O-beta-D-apiofuranosyltransferase (ABGAFT)
   Apigenin 7-O-beta-D-glucoside + UDP-apiose ⇌ Apigenin 7-O-[beta-D-apiosyl-(1->2)-beta-D-glucoside] + H+ + UDP  (cytosol)
   Genes: IE3_RS05800

2. a-galactosidase (melibiose) (GALS3), EC 3.2.1.22
   H2O + Melibiose → D-Galactose + D-glucose  (cytosol)
   Genes: IE3_RS26660 or IE3_RS26665

3. a-galactosidase (stachyose) (STYSGH), EC 3.2.1.22
   H2O + Stachyose ⇌ D-Galactose + Raffinose  (cytosol)
   Genes: IE3_RS26665 or IE3_RS26660

4. Raffinose galactohydrolase (RAFGH), EC 3.2.1.22
   H2O + Raffinose → D-Galactose + Sucrose  (cytosol)
   Genes: IE3_RS26665 or IE3_RS26660

5. sucrose hydrolyzing enzyme (SUCR), EC 3.2.1.26
   H2O + Sucrose → D-Fructose + D-glucose  (cytosol)
   Genes: WP_000415216.1 or WP_001044718.1 or IE3_RS07830

6. Beta-2-1 fructan degradation, extracellular (KESTOASEe), EC 3.2.1.65
   2 H2O + Kestose (2 fru, 1 glc inulin-type fructo-oligosaccharide) → 2 D-Fructose + D-glucose  (extracellular space)

7. Beta-2-1 fructan degradation, extracellular (KESTOPTASEe), EC 3.2.1.65
   4 H2O + Kestopentaose (4 fru, 1 glc inulin-type fructo-oligosaccharide) → 4 D-Fructose + D-glucose  (extracellular space)

8. Beta-2-1 fructan degradation, extracellular (KESTOTTRASEe), EC 3.2.1.65
   3 H2O + Kestotetraose (3 fru, 1 glc inulin-type fructo-oligosaccharide) → 3 D-Fructose + D-glucose  (extracellular space)